2014_05_20_model (marichards/methanococcus): Pantothenate and CoA biosynthesis
Organism: an organism or community that the file does not name
11 reactions and 9 genes.
The model file names no subsystems; reactions are grouped by the subsystem or pathway that their identifiers have in BiGG, VMH, KEGG or MetaCyc, so a group may be only a fragment of its pathway.

1. ATP:pantothenate 4'-phosphotransferase (rxn12510_c0), EC 2.7.1.33
   ATP + PAN <=> ADP + 4-phosphopantothenate  (cytosol)
   Genes: mmp0398

2. phosphopantothenate-cysteine ligase (rxn09177_c0), EC 6.3.2.5
   CTP + L-Cysteine + 4-phosphopantothenate => CMP + PPi + R-4'-Phosphopantothenoyl-L-cysteine  (cytosol)
   Genes: mmp204 or mmp1606

3. N-[(R)-4'-Phosphopantothenoyl]-L-cysteine carboxy-lyase (rxn02341_c0), EC 4.1.1.36
   H + R-4'-Phosphopantothenoyl-L-cysteine => CO2 + Phosphopantetheine  (cytosol)
   Genes: (mmp204 or mmp1606) and (mmp204 or mmp1606)

4. ATP:pantetheine-4'-phosphate adenylyltransferase (rxn02175_c0), EC 2.7.7.3
   ATP + Phosphopantetheine <=> PPi + Dephospho-CoA  (cytosol)
   Genes: mmp1093

5. ATP:dephospho-CoA 3'-phosphotransferase (rxn00100_c0), EC 2.7.1.24
   ATP + Dephospho-CoA => CoA + ADP  (cytosol)
   Genes: mmp1071 or mmp1282

6. (R)-4'-Phosphopantothenate:L-cysteine ligase (rxn12512_c0), EC 6.3.2.5, 6.3.2.51
   ATP + L-Cysteine + 4-phosphopantothenate => PPi + R-4'-Phosphopantothenoyl-L-cysteine + AMP  (cytosol)
   Genes: mmp204 or mmp1606

7. 2,3-Dihydroxy-3-methylbutanoate:NADP+ oxidoreductase (isomerizing) (rxn02186_c0), EC 1.1.1.86
   H + NADPH + ALCTT <=> NADP + 2_3-Dihydroxy-isovalerate  (cytosol)
   Genes: mmp0654

8. 2,3-Dihydroxy-3-methylbutanoate hydro-lyase (rxn00898_c0), EC 4.2.1.9
   2_3-Dihydroxy-isovalerate => H2O + 3-Methyl-2-oxobutanoate  (cytosol)
   Genes: mmp0318

9. 5,10-Methylenetetrahydrofolate:3-methyl-2-oxobutanoate (rxn00912_c0), EC 2.1.2.11
   H2O + 3-Methyl-2-oxobutanoate + 5-10-Methylenetetrahydrofolate => 2-Dehydropantoate + Tetrahydrofolate  (cytosol)

10. (R)-Pantoate:NADP+ 2-oxidoreductase (rxn01790_c0), EC 1.1.1.169
   NADP + Pantoate <=> H + NADPH + 2-Dehydropantoate  (cytosol)
   Genes: mmp0672 or mmp0654

11. CoA:apo-[acyl-carrier-protein] pantetheinephosphotransferase (rxn06023_c0), EC 2.7.8.-, 2.7.8.7
   CoA + apo-ACP => ACP + Adenosine_3-5-bisphosphate  (cytosol)

Genes: mmp1071, mmp1282, mmp204, mmp1606, mmp0318, mmp0398, mmp0654, mmp1093, mmp0672